Cardiolipin Biosynthesis CL(i-14:0/18:0/i-18:0/21:0) (PW242035)

Organism: Homo sapiens
Category: Metabolic

Reactions among these elements:
1. Dihydroxyacetone phosphate + NADH => Glycerol 3-phosphate + NAD; enzyme: Glycerol-3-phosphate dehydrogenase [NAD(+)], cytoplasmic (GPD1)
2. Isotetradecanoyl-CoA + Glycerol 3-phosphate => Coenzyme A + LysoPA(i-14:0/0:0); enzyme: Glycerol-3-phosphate acyltransferase (GPAM)

Proteins:
Glycerol-3-phosphate dehydrogenase [NAD(+)], cytoplasmic (GPD1, P21695); 1-Acyl-sn-glycerol-3-phosphate acyltransferase epsilon (AGPAT5, Q9NUQ2); Phosphatidate cytidylyltransferase 2 (CDS2, O95674); CDP-diacylglycerol--glycerol-3-phosphate 3-phosphatidyltransferase, mitochondrial (PGS1, Q32NB8); Phosphatidylglycerophosphatase and protein-tyrosine phosphatase 1 (PTPMT1, Q8WUK0); Cardiolipin synthase (CRLS1, Q9UJA2); Glycerol-3-phosphate acyltransferase

Genes in the diagram:
GPAM

Metabolites:
Coenzyme A; Cytidine monophosphate; Cytidine triphosphate; Dihydroxyacetone phosphate; Glycerol 3-phosphate; Hydrogen Ion; Isotetradecanoyl-CoA; LysoPA(i-14:0/0:0); NAD; NADH; PG(16:0/16:0); Phosphate; Pyrophosphate; Stearoyl-CoA; Water

Summary:
Cardiolipin (CL) is an important component of the inner mitochondrial membrane where it constitutes about 20% of the total lipid composition. It is essential for the optimal function of numerous enzymes that are involved in mitochondrial energy metabolism (Wikipedia). Cardiolipin biosynthesis occurs mainly in the mitochondria, but there also exists an alternative synthesis route for CDP-diacylglycerol that takes place in the endoplasmic reticulum. This second route may supplement this pathway. All membrane-localized enzymes are coloured dark green in the image. First, dihydroxyacetone phosphate (or glycerone phosphate) from glycolysis is used by the cytosolic enzyme glycerol-3-phosphate dehydrogenase [NAD(+)] to synthesize sn-glycerol 3-phosphate. Second, the mitochondrial outer membrane enzyme glycerol-3-phosphate acyltransferase esterifies an acyl-group to the sn-1 position of sn-glycerol 3-phosphate to form 1-acyl-sn-glycerol 3-phosphate (lysophosphatidic acid or LPA). Third, the enzyme 1-acyl-sn-glycerol-3-phosphate acyltransferase converts LPA into phosphatidic acid (PA or 1,2-diacyl-sn-glycerol 3-phosphate) by esterifying an acyl-group to the sn-2 position of the glycerol backbone. PA is then transferred to the inner mitochondrial membrane to continue cardiolipin synthesis. Fourth, magnesium-dependent phosphatidate cytidylyltransferase catalyzes the conversion of PA into CDP-diacylglycerol. Fifth, CDP-diacylglycerol--glycerol-3-phosphate 3-phosphatidyltransferase synthesizes phosphatidylglycerophosphate (PGP). Sixth, phosphatidylglycerophosphatase and protein-tyrosine phosphatase dephosphorylates PGP to form phosphatidylglycerol (PG). Last, cardiolipin synthase catalyzes the synthesis of cardiolipin by transferring a phosphatidyl group from a second CDP-diacylglycerol to PG. It requires a divalent metal cation cofactor.

References:
PMID 16678169, PMID 21173190, PMID 22409430, PMID 18238778, PMID 16460752